Thiamine metabolism in an organism or community that the file does not name
Subsystem of SRR9219891.asm1 (Gibbons-Lab/2021_microbiome_course_data), a genome-scale metabolic model of an organism or community that the file does not name. It holds 3 reactions and 2 genes.
The model file names no subsystems; reactions are grouped by the subsystem or pathway that their identifiers have in BiGG, VMH, KEGG or MetaCyc, so a group may be only a fragment of its pathway.

reaction | equation | compartment | EC | gene rule | PMID
4 amino 5 hydroxymethyl 2 methylpyrimidine synthetase | 5-amino-1-(5-phospho-D-ribosyl)imidazole + 2 H+ → 4-Amino-5-hydroxymethyl-2-methylpyrimidine + Glycolaldehyde + Phosphate | cytosol | - | k141_85_15 | -
Thiazole synthesis from xylulose | L-Cysteine + 1-deoxy-D-xylulose + Oxidized ferredoxin + L-Tyrosine → 4-Hydroxy-benzyl alcohol + 4-Methyl-5-(2-hydroxyethyl)-thiazole + CO2 + Reduced ferredoxin + H2O + 2 H+ + Ammonium + Pyruvate | cytosol | - | k141_85_11 | -
Thiaminase | H2O + Thiamin → 4-Amino-5-hydroxymethyl-2-methylpyrimidine + 4-Methyl-5-(2-hydroxyethyl)-thiazole + H+ | cytosol | 3.5.99.2 | - | -